Peptidoglycan biosynthesis in an organism or community that the file does not name
Subsystem of GCF_964063385.1_Latilactobacillus_curvatus_J116_protein_gapfilled_noO2_appliedMedium (Shinzen31/content), a genome-scale metabolic model of an organism or community that the file does not name. It holds 9 reactions and 6 genes.
The model file names no subsystems; reactions are grouped by the subsystem or pathway that their identifiers have in BiGG, VMH, KEGG or MetaCyc, so a group may be only a fragment of its pathway.

- Bactoprenyl diphosphate + H2O -> Phosphate + 2 H+ + Undecaprenylphosphate in the cytosol. Undecaprenyl-diphosphate phosphohydrolase (EC 3.6.1.27), encoded by WP_035186127.1.
- Undecaprenylphosphate + UDPMurAc(oyl-L-Ala-D-gamma-Glu-L-Lys-D-Ala-D-Ala) <-> UMP + MurAc(oyl-L-Ala-D-gamma-Glu-L-Lys-D-Ala-D-Ala)-diphospho- undecaprenol in the cytosol. UDPMurAc(oyl-L-Ala-D-gamma-Glu-L-Lys-D-Ala-D-Ala):undecaprenyl-phosphate phospho-N-acetylmuramoyl-pentapeptide-transferase (EC 2.7.8.13), encoded by WP_076787711.1.
- UDP-N-acetylmuramoyl-L-alanyl-D-glutamyl-6-carboxy-L-lysyl-D-alanyl- D-alanine + Undecaprenylphosphate <-> Undecaprenyl-diphospho-N-acetylmuramoyl-L-alanyl-D-glutamyl-meso-2-6-diaminopimeloyl-D-alanyl-D-alanine + UMP in the cytosol. UDP-N-acetylmuramoyl-L-alanyl-gamma-D-glutamyl-meso-2,6-diaminopimeloyl-D-alanyl-D-alanine:undecaprenyl-phosphate phospho-N-acetylmuramoyl-pentapeptide-transferase (EC 2.7.8.13), encoded by WP_076787711.1.
- UDP-N-acetylglucosamine + Undecaprenyl-diphospho-N-acetylmuramoyl-L-alanyl-D-glutamyl-meso-2-6-diaminopimeloyl-D-alanyl-D-alanine <-> UDP + Undecaprenyl-diphospho-N-acetylmuramoyl--N-acetylglucosamine-L-ala-D-glu-meso-2-6-diaminopimeloyl-D-ala-D-ala in the cytosol. UDP-N-acetyl-D-glucosamine:undecaprenyl-diphospho-N-acetylmuramoyl-L-alanyl-gamma-D-glutamyl-meso-2,6-diaminopimeloyl-D-alanyl-D-alanine 4-beta-N-acetylglucosaminlytransferase (EC 2.4.1.227), encoded by WP_076787707.1.
- UDP-N-acetylglucosamine + MurAc(oyl-L-Ala-D-gamma-Glu-L-Lys-D-Ala-D-Ala)-diphospho- undecaprenol <-> UDP + Undecaprenyl-diphospho-N-acetylmuramoyl-(N-acetylglucosamine)-L-alanyl-gamma-D-glutamyl-L-lysyl-D-alanyl-D-alanine in the cytosol. UDP-N-acetyl-D-glucosamine:N-acetyl-alpha-D-muramyl(oyl-L-Ala-gamma-D-Glu-L-Lys-D-Ala-D-Ala)-diphosphoundecaprenol 4-beta-N-acetylglucosaminlytransferase (EC 2.4.1.227), encoded by WP_076787707.1.
- ATP + NH3 + Undecaprenyl-diphospho-N-acetylmuramoyl-(N-acetylglucosamine)-L-alanyl-gamma-D-glutamyl-L-lysyl-D-alanyl-D-alanine -> Undecaprenyl-diphospho-N-acetylmuramoyl-(N-acetylglucosamine)-L-alanyl-D-isoglutaminyl-L-lysyl-D-alanyl-D-alanine + ADP + Phosphate + H+ in the cytosol. Undecaprenyl-diphospho-N-acetylmuramoyl-(N-acetylglucosamine)-L-alanyl-gamma-D-glutamyl-L-lysyl-D-alanyl-D-alanine:ammonia ligase (ADP-forming) (EC 6.3.5.-), encoded by WP_076786736.1.
- Ala-Ala + UDP-N-acetylmuramoyl-L-alanyl-gamma-D-glutamyl-L-lysine + ATP -> ADP + Phosphate + H+ + UDPMurAc(oyl-L-Ala-D-gamma-Glu-L-Lys-D-Ala-D-Ala) in the cytosol. UDP-N-acetylmuramoyl-L-alanyl-D-glutamyl-L-lysine:alanyl-D-alanine (EC 6.3.2.10), encoded by WP_076786590.1.
- L-Lysine + UDP-N-acetylmuramoyl-L-alanyl-D-glutamate + ATP -> UDP-N-acetylmuramoyl-L-alanyl-D-glutamyl-L-lysine + ADP + Phosphate + H+ in the cytosol. UDP-N-acetylmuramoyl-L-alanyl-D-glutamate:L-lysine gamma-ligase (ADP-forming) (EC 6.3.2.7), encoded by WP_076787479.1.
- Bactoprenyl diphosphate -> Undecaprenyl-diphospho-N-acetylmuramoyl--N-acetylglucosamine-L-ala-D-glu-meso-2-6-diaminopimeloyl-D-ala-D-ala in the cytosol. [poly-N-acetyl-D-glucosaminyl-(1->4)-(N-acetyl-D-muramoylpentapeptide)]-diphosphoundecaprenol:[N-acetyl-D-glucosaminyl-(1->4)-N-acetyl-D-muramoylpentapeptide]-diphosphoundecaprenol polysaccharidetransferase (EC 2.4.1.129), no gene assigned. MetaNetX MNXR135335, MNXR139283.

Genes: WP_076787707.1, WP_076787711.1, WP_035186127.1, WP_076786590.1, WP_076787479.1, WP_076786736.1